Flagellar assembly - Streptococcus pyogenes M1 476 (serotype M1)
KEGG pathway spym02040
Organism: Streptococcus pyogenes M1 476 (serotype M1) (Prokaryotes > Bacteria > Bacilli > Streptococcus)
Genes are placed on KEGG's reference pathway by orthology. The organism may not use every step.
Only part of this genome's gene assignments is listed here.
Class: Cellular Processes > Cell motility

[Genes]
  M1GAS476_0768: cystine-binding protein [K02424]
  rpoD (M1GAS476_0658): RNA polymerase primary sigma factor [K03086]
